One subsystem of 1427374.3 (emmamglass/Bacterial_Pathogens_GENRE_Database), a genome-scale metabolic model of Streptococcus agalactiae CNCTC 10/84: 3 reactions and 2 genes.
The model file names no subsystems; reactions are grouped by the subsystem or pathway that their identifiers have in BiGG, VMH, KEGG or MetaCyc, so a group may be only a fragment of its pathway.
Identifiers like caph:CGC49_06600 are KEGG genes, often of other species, which seem to stand in for this genome's matching genes.

1. rxn07804, EC 1.-.-.-
   Trinitrotoluene + 2 NADPH + 2 H+ <-> 4-Hydroxylamino-2,6-dinitrotoluene + H2O + 2 NADP  (cytosol)
   Genes: caph:CGC49_06600 or grs:C7S20_18170

2. rxn07807, EC 1.-.-.-
   2 NADH + 2 H+ + Trinitrotoluene <-> H2O + 2 NAD + 4-Hydroxylamino-2,6-dinitrotoluene  (cytosol)
   Genes: caph:CGC49_06600 or grs:C7S20_18170

3. rxn07832, EC 1.-.-.-
   2 NADH + 2 H+ + Trinitrotoluene <-> 2-Hydroxylamino-4,6-dinitrotoluene + H2O + 2 NAD  (cytosol)
   Genes: caph:CGC49_06600 or grs:C7S20_18170

Genes: caph:CGC49_06600, grs:C7S20_18170

Subsystem: Nitrotoluene degradation